modelPP_PHO (edkerk/pcSecYeastSpecies): genome-scale metabolic model of Komagataella phaffii GS115
File modelPP_PHO.mat in the GitHub repository edkerk/pcSecYeastSpecies.

The model has 29068 reactions, 20230 metabolites and 1025 genes. Metabolites by compartment: cytoplasm 10497, endoplasmic reticulum 5443, Golgi 1590, mitochondrion 1142, nucleus 720, endoplasmic reticulum membrane 210, peroxisome 194, extracellular 187, vacuolar membrane 100, cell envelope 67, vacuole 55, Golgi membrane 24, mitochondrial membrane 1.
The model file names no subsystems; reactions are grouped by the subsystem or pathway that their identifiers have in BiGG, VMH, KEGG or MetaCyc, so a group may be only a fragment of its pathway.

Subsystems (reactions, genes):
- Reactions with no subsystem: 18092, 849
- Transport: 6212, 186
- Exchange and demand reactions: 4392, 0
- Transport, Mitochondrial: 79, 0
- Transport, extracellular: 68, 0
- Transport, Nuclear: 32, 0
- Transport, Peroxisomal: 27, 0
- Nucleotide Salvage Pathway: 17, 0
- Transport, Endoplasmic Reticular: 15, 0
- Valine, leucine, and isoleucine metabolism: 8, 0
- Arginine and proline metabolism: 7, 0
- Cofactor and Prosthetic Group Biosynthesis: 6, 0
- Tryptophan metabolism: 6, 0
- Alternate Carbon Metabolism: 5, 0
- Transport, Golgi Apparatus: 5, 0
- Ubiquinone Biosynthesis: 5, 0
- Transport, Vacuolar: 5, 0
- Folate Metabolism: 4, 0
- Lysine metabolism: 4, 0
- Histidine metabolism: 4, 0
- Thiamine metabolism: 3, 0
- Tyrosine, Tryptophan, and Phenylalanine Metabolism: 3, 0
- Sterol Metabolism: 3, 0
- Transport, mitochondria: 3, 0
- Propanoate metabolism: 2, 0
- Methylglyoxal Metabolism: 2, 0
- Threonine and Lysine Metabolism: 2, 0
- Galactose metabolism: 2, 0
- Pantothenate and CoA biosynthesis: 2, 0
- Riboflavin metabolism: 2, 0
- NAD Biosynthesis: 2, 0
- D-Alanine metabolism: 2, 0
- Methionine Metabolism: 2, 0
- Cysteine Metabolism: 2, 0
- Cholesterol metabolism: 2, 0
- Membrane Lipid Metabolism: 2, 0
- Pentose phosphate pathway: 2, 0
- Tyrosine metabolism: 2, 0
- Heme Biosynthesis: 2, 0
- Quinone Biosynthesis: 2, 0
- N-Glycan biosynthesis: 1, 0
- Other Amino Acid Metabolism: 1, 0
- Arabinose Metabolism: 1, 0
- Fatty acid biosynthesis: 1, 0
- Glycine and Serine Metabolism: 1, 0
- Glycine, serine and threonine metabolism: 1, 0
- Glyoxylate Biosynthesis: 1, 0
- NAD Metabolism: 1, 0
- Pentose and glucuronate interconversions: 1, 0
- Vitamin B6 metabolism: 1, 0
- Butanoate metabolism: 1, 0
- Urea cycle/amino group metabolism: 1, 0
- --: 1, 0
- Cell Envelope Biosynthesis: 1, 0
- Terpenoid backbone biosynthesis: 1, 0
- Transport of unknown mechanism: 1, 0
- TCA cycle: 1, 0
- Vitamins & Cofactor Biosynthesis: 1, 0
- Glyoxylate and dicarboxylate metabolism: 1, 0
- Valine, leucine and isoleucine degradation: 1, 0
- Glycosylphosphatidylinositol (GPI)-anchor biosynthesis: 1, 0
- Inositol Metabolism: 1, 0
- beta-Alanine metabolism: 1, 0
- Transport, Glycosomal: 1, 0
- Starch and sucrose metabolism: 1, 0
- Fatty acid oxidation, peroxisome: 1, 0
- NO3 transport: 1, 0
- Glutamate metabolism: 1, 0
- Biomass and maintenance functions: 1, 0
- Purine and Pyrimidine Biosynthesis: 1, 0
- Fructose and mannose metabolism: 1, 0

Biomass reaction Biomass composition (g/g): 45 H2O + 45 ATP + 0.062 Lipids + 0.120213 Protein + 0.369 Carbohydrates + 0.066 RNA + 0.0013 DNA + Cofactors and small molecules => 45 H+ + 45 Phosphate + 45 ADP + Biomass

Biomass reaction Biomass composition 80:20 (g/g): 104.7 H2O + 104.7 ATP + 0.088 Lipids + 0.349 Protein + 0.359 Carbohydrates + 0.05 RNA + 0.001 DNA + Cofactors and small molecules => 104.7 H+ + 104.7 Phosphate + 104.7 ADP + Biomass